A KEGG organism pathway
Organism: Hydrogenophaga taeniospiralis (Prokaryotes > Bacteria > Betaproteobacteria > Hydrogenophaga) (part 2 of 9)
Projected from a reference pathway through KEGG orthologs, so not all of it need apply to this organism.

Reaction sequence 6 (genes listed for only part of it):
6) Dihydroneopterin phosphate <=> 7,8-Dihydroneopterin. Reaction R04621. No gene is listed for this step.
  Alternative to steps 5-6: 7,8-Dihydroneopterin 3'-triphosphate <=> 7,8-Dihydroneopterin. 7,8-Dihydroneopterin 3'-triphosphate + 3 H2O <=> 7,8-Dihydroneopterin + 3 Orthophosphate (R04620, EC 3.1.3.1). Catalysed by alkaline phosphatase D: KI616_21190.
7) 7,8-Dihydroneopterin <=> 6-(Hydroxymethyl)-7,8-dihydropterin. 7,8-Dihydroneopterin <=> Glycolaldehyde + 6-(Hydroxymethyl)-7,8-dihydropterin (R03504, EC 4.1.2.25). Catalysed by 7,8-dihydroneopterin aldolase/epimerase/oxygenase: KI616_23025.
8) 6-(Hydroxymethyl)-7,8-dihydropterin <=> 6-Hydroxymethyl-7,8-dihydropterin diphosphate. ATP + 6-(Hydroxymethyl)-7,8-dihydropterin <=> AMP + 6-Hydroxymethyl-7,8-dihydropterin diphosphate (R03503, EC 2.7.6.3). Catalysed by 2-amino-4-hydroxy-6-hydroxymethyldihydropteridine diphosphokinase: folK (KI616_19610).
9) From the product of step 7: 6-(Hydroxymethyl)-7,8-dihydropterin <=> Dihydropteroate. 6-(Hydroxymethyl)-7,8-dihydropterin + 4-Aminobenzoate <=> Dihydropteroate + H2O (R03066, EC 2.5.1.15). Catalysed by dihydropteroate synthase: folP (KI616_13945).
10) From the product of step 8: 6-Hydroxymethyl-7,8-dihydropterin diphosphate <=> Dihydropteroate. 6-Hydroxymethyl-7,8-dihydropterin diphosphate + 4-Aminobenzoate <=> Diphosphate + Dihydropteroate (R03067, EC 2.5.1.15). Catalysed by dihydropteroate synthase: folP.
11) Dihydropteroate <=> Dihydrofolate. ATP + Dihydropteroate + L-Glutamate <=> ADP + Orthophosphate + Dihydrofolate (R02237, EC 6.3.2.12, 6.3.2.17). Catalysed by dihydrofolate synthase / folylpolyglutamate synthase: folC (KI616_08285).
12) Dihydrofolate <=> Tetrahydrofolate. Tetrahydrofolate + NAD+ <=> Dihydrofolate + NADH + H+ (R00936, EC 1.5.1.3). Catalysed by dihydrofolate reductase: KI616_09590. Alternatively: Tetrahydrofolate + NADP+ <=> Dihydrofolate + NADPH + H+ (R00939, EC 1.5.1.3). Catalysed by dihydrofolate reductase: KI616_09590.

Reaction sequence 7:
1) 5-Phospho-alpha-D-ribose 1-diphosphate + L-Glutamine <=> 5-Phosphoribosylamine. 5-Phosphoribosylamine + Diphosphate + L-Glutamate <=> L-Glutamine + 5-Phospho-alpha-D-ribose 1-diphosphate + H2O (R01072, EC 2.4.2.14). Catalysed by amidophosphoribosyltransferase: purF (KI616_08300).
2) 5-Phosphoribosylamine <=> 5'-Phosphoribosylglycinamide. ATP + 5-Phosphoribosylamine + Glycine <=> ADP + Orthophosphate + 5'-Phosphoribosylglycinamide (R04144, EC 6.3.4.13). Catalysed by phosphoribosylamine---glycine ligase: purD (KI616_12615).
3) 5'-Phosphoribosylglycinamide <=> 5'-Phosphoribosyl-N-formylglycinamide. 10-Formyltetrahydrofolate + 5'-Phosphoribosylglycinamide <=> Tetrahydrofolate + 5'-Phosphoribosyl-N-formylglycinamide (R04325, EC 2.1.2.2). Catalysed by phosphoribosylglycinamide formyltransferase 1: KI616_22355. Alternatively: Formate + ATP + 5'-Phosphoribosylglycinamide <=> ADP + Orthophosphate + 5'-Phosphoribosyl-N-formylglycinamide (R06974, EC 6.3.1.21). Catalysed by phosphoribosylglycinamide formyltransferase 2: purT (KI616_23790).
4) 5'-Phosphoribosyl-N-formylglycinamide <=> 2-(Formamido)-N1-(5'-phosphoribosyl)acetamidine. ATP + 5'-Phosphoribosyl-N-formylglycinamide + L-Glutamine + H2O <=> ADP + Orthophosphate + 2-(Formamido)-N1-(5'-phosphoribosyl)acetamidine + L-Glutamate (R04463, EC 6.3.5.3). Catalysed by phosphoribosylformylglycinamidine synthase: purL (KI616_12800).
5) 2-(Formamido)-N1-(5'-phosphoribosyl)acetamidine <=> Aminoimidazole ribotide. ATP + 2-(Formamido)-N1-(5'-phosphoribosyl)acetamidine <=> ADP + Orthophosphate + Aminoimidazole ribotide (R04208, EC 6.3.3.1). Catalysed by phosphoribosylformylglycinamidine cyclo-ligase: purM (KI616_19635).
6) Aminoimidazole ribotide <=> 5-Carboxyamino-1-(5-phospho-D-ribosyl)imidazole. ATP + Aminoimidazole ribotide + HCO3- <=> ADP + Orthophosphate + 5-Carboxyamino-1-(5-phospho-D-ribosyl)imidazole (R07404, EC 6.3.4.18). Catalysed by 5-(carboxyamino)imidazole ribonucleotide synthase: KI616_25470.
7) 5-Carboxyamino-1-(5-phospho-D-ribosyl)imidazole <=> 1-(5-Phospho-D-ribosyl)-5-amino-4-imidazolecarboxylate (R07405, EC 5.4.99.18). Catalysed by 5-(carboxyamino)imidazole ribonucleotide mutase: purE (KI616_25475).
8) 1-(5-Phospho-D-ribosyl)-5-amino-4-imidazolecarboxylate <=> 1-(5'-Phosphoribosyl)-5-amino-4-(N-succinocarboxamide)-imidazole. ATP + 1-(5-Phospho-D-ribosyl)-5-amino-4-imidazolecarboxylate + L-Aspartate <=> ADP + Orthophosphate + 1-(5'-Phosphoribosyl)-5-amino-4-(N-succinocarboxamide)-imidazole (R04591, EC 6.3.2.6). Catalysed by phosphoribosylaminoimidazole-succinocarboxamide synthase: KI616_25505.
9) 1-(5'-Phosphoribosyl)-5-amino-4-(N-succinocarboxamide)-imidazole <=> 1-(5'-Phosphoribosyl)-5-amino-4-imidazolecarboxamide. 1-(5'-Phosphoribosyl)-5-amino-4-(N-succinocarboxamide)-imidazole <=> Fumarate + 1-(5'-Phosphoribosyl)-5-amino-4-imidazolecarboxamide (R04559, EC 4.3.2.2). Catalysed by adenylosuccinate lyase: purB (KI616_26350).
10) 1-(5'-Phosphoribosyl)-5-amino-4-imidazolecarboxamide <=> 1-(5'-Phosphoribosyl)-5-formamido-4-imidazolecarboxamide. 10-Formyltetrahydrofolate + 1-(5'-Phosphoribosyl)-5-amino-4-imidazolecarboxamide <=> Tetrahydrofolate + 1-(5'-Phosphoribosyl)-5-formamido-4-imidazolecarboxamide (R04560, EC 2.1.2.3). Catalysed by phosphoribosylaminoimidazolecarboxamide formyltransferase / IMP cyclohydrolase: purH (KI616_04665).
11) 1-(5'-Phosphoribosyl)-5-formamido-4-imidazolecarboxamide <=> IMP. IMP + H2O <=> 1-(5'-Phosphoribosyl)-5-formamido-4-imidazolecarboxamide (R01127, EC 3.5.4.10). Catalysed by phosphoribosylaminoimidazolecarboxamide formyltransferase / IMP cyclohydrolase: purH.

Reaction sequence 8:
1) Pyruvate <=> (S)-2-Acetolactate. (S)-2-Acetolactate + CO2 <=> 2 Pyruvate (R00226, EC 2.2.1.6). Catalysed by acetolactate synthase I/II/III large subunit: KI616_11870, KI616_14545; acetolactate synthase I/III small subunit: ilvN (KI616_11875).
2) (S)-2-Acetolactate <=> 3-Hydroxy-3-methyl-2-oxobutanoic acid (R05071, EC 1.1.1.86). Catalysed by ketol-acid reductoisomerase: ilvC (KI616_11880).
3) 3-Hydroxy-3-methyl-2-oxobutanoic acid => (R)-2,3-Dihydroxy-3-methylbutanoate. (R)-2,3-Dihydroxy-3-methylbutanoate + NADP+ <=> 3-Hydroxy-3-methyl-2-oxobutanoic acid + NADPH + H+ (R04440, EC 1.1.1.86). Catalysed by ketol-acid reductoisomerase: ilvC.
  Alternative to steps 2-3: (S)-2-Acetolactate => (R)-2,3-Dihydroxy-3-methylbutanoate. (R)-2,3-Dihydroxy-3-methylbutanoate + NADP+ <=> (S)-2-Acetolactate + NADPH + H+ (R04439, EC 1.1.1.86). Catalysed by ketol-acid reductoisomerase: ilvC.
4) (R)-2,3-Dihydroxy-3-methylbutanoate <=> 3-Methyl-2-oxobutanoic acid. (R)-2,3-Dihydroxy-3-methylbutanoate <=> 3-Methyl-2-oxobutanoic acid + H2O (R04441, EC 4.2.1.9). Catalysed by dihydroxy-acid dehydratase: ilvD (KI616_10915), ilvD (KI616_10920).
5) 3-Methyl-2-oxobutanoic acid <=> L-Valine. L-Valine + 2-Oxoglutarate <=> 3-Methyl-2-oxobutanoic acid + L-Glutamate (R01214, EC 2.6.1.42). Catalysed by branched-chain amino acid aminotransferase: KI616_01795.
6) New starting compound: 2-Oxobutanoate <=> (S)-2-Aceto-2-hydroxybutanoate. Pyruvate + 2-Oxobutanoate <=> (S)-2-Aceto-2-hydroxybutanoate + CO2 (R08648, EC 2.2.1.6). Catalysed by acetolactate synthase I/II/III large subunit: KI616_11870, KI616_14545; acetolactate synthase I/III small subunit: ilvN.
7) (S)-2-Aceto-2-hydroxybutanoate <=> (R)-3-Hydroxy-3-methyl-2-oxopentanoate (R05069, EC 1.1.1.86). Catalysed by ketol-acid reductoisomerase: ilvC.
8) (R)-3-Hydroxy-3-methyl-2-oxopentanoate => (R)-2,3-Dihydroxy-3-methylpentanoate. (R)-2,3-Dihydroxy-3-methylpentanoate + NADP+ <=> (R)-3-Hydroxy-3-methyl-2-oxopentanoate + NADPH + H+ (R05068, EC 1.1.1.86). Catalysed by ketol-acid reductoisomerase: ilvC.
9) (R)-2,3-Dihydroxy-3-methylpentanoate <=> (S)-3-Methyl-2-oxopentanoic acid. (R)-2,3-Dihydroxy-3-methylpentanoate <=> (S)-3-Methyl-2-oxopentanoic acid + H2O (R05070, EC 4.2.1.9). Catalysed by dihydroxy-acid dehydratase: ilvD.
10) (S)-3-Methyl-2-oxopentanoic acid <=> L-Isoleucine. L-Isoleucine + 2-Oxoglutarate <=> (S)-3-Methyl-2-oxopentanoic acid + L-Glutamate (R02199, EC 2.6.1.42). Catalysed by branched-chain amino acid aminotransferase: KI616_01795.

Reaction sequence 9:
1) L-Glutamate <=> L-Glutamyl-tRNA(Glu). tRNA(Glu) + L-Glutamate + ATP <=> L-Glutamyl-tRNA(Glu) + Diphosphate + AMP (R05578, EC 6.1.1.17). Catalysed by glutamyl-tRNA synthetase: KI616_08310.
2) L-Glutamyl-tRNA(Glu) <=> (S)-4-Amino-5-oxopentanoate. L-Glutamyl-tRNA(Glu) + NADPH + H+ <=> (S)-4-Amino-5-oxopentanoate + tRNA(Glu) + NADP+ (R04109, EC 1.2.1.70). Catalysed by glutamyl-tRNA reductase: hemA (KI616_06680).
3) (S)-4-Amino-5-oxopentanoate <=> 5-Aminolevulinate. 5-Aminolevulinate <=> (S)-4-Amino-5-oxopentanoate (R02272, EC 5.4.3.8). Catalysed by glutamate-1-semialdehyde 2,1-aminomutase: hemL (KI616_04670), KI616_13510, KI616_16530, KI616_20930.
4) 5-Aminolevulinate <=> Porphobilinogen. 2 5-Aminolevulinate <=> Porphobilinogen + 2 H2O (R00036, EC 4.2.1.24). Catalysed by porphobilinogen synthase: hemB (KI616_02090).
5) Porphobilinogen <=> Hydroxymethylbilane. 4 Porphobilinogen + H2O <=> Hydroxymethylbilane + 4 Ammonia (R00084, EC 2.5.1.61). Catalysed by hydroxymethylbilane synthase: hemC (KI616_20095).
6) Hydroxymethylbilane <=> Uroporphyrinogen III. Hydroxymethylbilane <=> Uroporphyrinogen III + H2O (R03165, EC 4.2.1.75). Catalysed by uroporphyrinogen III methyltransferase / synthase: KI616_20085.
7) Uroporphyrinogen III <=> Coproporphyrinogen III. Uroporphyrinogen III <=> Coproporphyrinogen III + 4 CO2 (R03197, EC 4.1.1.37). Catalysed by uroporphyrinogen decarboxylase: hemE (KI616_24140).
8) Coproporphyrinogen III <=> Protoporphyrinogen IX. Coproporphyrinogen III + Oxygen <=> Protoporphyrinogen IX + 2 CO2 + 2 H2O (R03220, EC 1.3.3.3). Catalysed by coproporphyrinogen III oxidase: hemF (KI616_12620). Alternatively: Coproporphyrinogen III + 2 S-Adenosyl-L-methionine <=> Protoporphyrinogen IX + 2 CO2 + 2 L-Methionine + 2 5'-Deoxyadenosine (R06895, EC 1.3.98.3). Catalysed by oxygen-independent coproporphyrinogen III oxidase: hemN (KI616_11010).
9) Protoporphyrinogen IX <=> Protoporphyrin. Protoporphyrinogen IX + 3 Acceptor <=> Protoporphyrin + 3 Reduced acceptor (R12605, EC 1.3.99.-). Catalysed by protoporphyrinogen IX oxidase: KI616_02100.
10) Protoporphyrin <=> Heme. Protoporphyrin + Fe2+ <=> Heme + 2 H+ (R00310, EC 4.98.1.1). Catalysed by protoporphyrin/coproporphyrin ferrochelatase: hemH (KI616_10745).

Reaction sequence 10:
1) alpha-D-Glucose <=> alpha-D-Glucose 6-phosphate. ATP + alpha-D-Glucose <=> ADP + alpha-D-Glucose 6-phosphate (R01786, EC 2.7.1.2). Catalysed by glucokinase: KI616_23000.
2) alpha-D-Glucose 6-phosphate <=> D-Fructose 6-phosphate (R13199, EC 5.3.1.9). Catalysed by glucose-6-phosphate isomerase: pgi (KI616_16960).
3) D-Fructose 6-phosphate <=> D-Fructose 1,6-bisphosphate. ATP + D-Fructose 6-phosphate <=> ADP + D-Fructose 1,6-bisphosphate (R00756, EC 2.7.1.11). Catalysed by 6-phosphofructokinase 2: KI616_26545; ATP-dependent phosphofructokinase / diphosphate-dependent phosphofructokinase: KI616_22650.
4) D-Fructose 1,6-bisphosphate <=> Glycerone phosphate + D-Glyceraldehyde 3-phosphate. Reaction R01068 (fba), as in step 5 of reaction sequence 5.
5) Glycerone phosphate <=> D-Glyceraldehyde 3-phosphate. Reaction R01015 (tpiA), as in step 4 of reaction sequence 5.
6) D-Glyceraldehyde 3-phosphate <=> 3-Phospho-D-glyceroyl phosphate. Reaction R01061 (gap), as in step 3 of reaction sequence 5.
7) 3-Phospho-D-glyceroyl phosphate <=> 3-Phospho-D-glycerate. Reaction R01512 (KI616_20215, KI616_25825), as in step 2 of reaction sequence 5.
8) 3-Phospho-D-glycerate <=> 2-Phospho-D-glycerate. 2-Phospho-D-glycerate <=> 3-Phospho-D-glycerate (R01518, EC 5.4.2.11). Catalysed by 2,3-bisphosphoglycerate-dependent phosphoglycerate mutase: gpmA (KI616_06920); 2,3-bisphosphoglycerate-dependent phosphoglycerate mutase: KI616_23050.
9) 2-Phospho-D-glycerate <=> Phosphoenolpyruvate. 2-Phospho-D-glycerate <=> Phosphoenolpyruvate + H2O (R00658, EC 4.2.1.11). Catalysed by enolase 1/2/3: eno (KI616_08960).
10) Phosphoenolpyruvate <=> Pyruvate. ATP + Pyruvate <=> ADP + Phosphoenolpyruvate (R00200, EC 2.7.1.40). Catalysed by pyruvate kinase: KI616_01140, pyk (KI616_11945), pyk (KI616_25520).

Reaction sequence 11:
1) L-Aspartate <=> 4-Phospho-L-aspartate. ATP + L-Aspartate <=> ADP + 4-Phospho-L-aspartate (R00480, EC 2.7.2.4). Catalysed by aspartate kinase: KI616_10655.
2) 4-Phospho-L-aspartate <=> L-Aspartate 4-semialdehyde. L-Aspartate 4-semialdehyde + Orthophosphate + NADP+ <=> 4-Phospho-L-aspartate + NADPH + H+ (R02291, EC 1.2.1.11). Catalysed by aspartate-semialdehyde dehydrogenase: asd (KI616_19880).
3) L-Aspartate 4-semialdehyde <=> (2S,4S)-4-Hydroxy-2,3,4,5-tetrahydrodipicolinate. L-Aspartate 4-semialdehyde + Pyruvate <=> (2S,4S)-4-Hydroxy-2,3,4,5-tetrahydrodipicolinate + H2O (R10147, EC 4.3.3.7). Catalysed by 4-hydroxy-tetrahydrodipicolinate synthase: dapA (KI616_16375).
4) (2S,4S)-4-Hydroxy-2,3,4,5-tetrahydrodipicolinate <=> 2,3,4,5-Tetrahydrodipicolinate. 2,3,4,5-Tetrahydrodipicolinate + NAD+ + H2O <=> (2S,4S)-4-Hydroxy-2,3,4,5-tetrahydrodipicolinate + NADH + H+ (R04198, EC 1.17.1.8). Catalysed by 4-hydroxy-tetrahydrodipicolinate reductase: dapB (KI616_24785). Alternatively: 2,3,4,5-Tetrahydrodipicolinate + NADP+ + H2O <=> (2S,4S)-4-Hydroxy-2,3,4,5-tetrahydrodipicolinate + NADPH + H+ (R04199, EC 1.17.1.8). Catalysed by 4-hydroxy-tetrahydrodipicolinate reductase: dapB.
5) 2,3,4,5-Tetrahydrodipicolinate <=> N-Succinyl-2-L-amino-6-oxoheptanedioate. Succinyl-CoA + 2,3,4,5-Tetrahydrodipicolinate + H2O <=> CoA + N-Succinyl-2-L-amino-6-oxoheptanedioate (R04365, EC 2.3.1.117). Catalysed by 2,3,4,5-tetrahydropyridine-2,6-dicarboxylate N-succinyltransferase: dapD (KI616_12735).
6) N-Succinyl-2-L-amino-6-oxoheptanedioate <=> N-Succinyl-LL-2,6-diaminoheptanedioate. N-Succinyl-LL-2,6-diaminoheptanedioate + 2-Oxoglutarate <=> N-Succinyl-2-L-amino-6-oxoheptanedioate + L-Glutamate (R04475, EC 2.6.1.17). Catalysed by acetylornithine/N-succinyldiaminopimelate aminotransferase: KI616_19675; N-succinyldiaminopimelate aminotransferase: dapC (KI616_12740).
7) N-Succinyl-LL-2,6-diaminoheptanedioate <=> LL-2,6-Diaminoheptanedioate. N-Succinyl-LL-2,6-diaminoheptanedioate + H2O <=> Succinate + LL-2,6-Diaminoheptanedioate (R02734, EC 3.5.1.18). Catalysed by succinyl-diaminopimelate desuccinylase: dapE (KI616_12725).
8) LL-2,6-Diaminoheptanedioate <=> meso-2,6-Diaminoheptanedioate (R02735, EC 5.1.1.7). Catalysed by diaminopimelate epimerase: dapF (KI616_04220).
9) meso-2,6-Diaminoheptanedioate <=> L-Lysine. meso-2,6-Diaminoheptanedioate <=> L-Lysine + CO2 (R00451, EC 4.1.1.20). Catalysed by diaminopimelate decarboxylase: KI616_18090, lysA (KI616_19110).

Reaction sequence 12:
1) Cob(II)yrinate a,c diamide <=> Adenosyl cobyrinate a,c diamide. 2 ATP + 2 Cob(II)yrinate a,c diamide + [Reduced NADPH---hemoprotein reductase] <=> 2 Triphosphate + 2 Adenosyl cobyrinate a,c diamide + [Oxidized NADPH---hemoprotein reductase] (R12184, EC 2.5.1.17). Catalysed by cob(I)alamin adenosyltransferase: KI616_00705; cob(I)alamin adenosyltransferase: cobO (KI616_14450).
2) Adenosyl cobyrinate a,c diamide <=> Adenosyl cobyrinate hexaamide. Adenosyl cobyrinate a,c diamide + 4 L-Glutamine + 4 ATP + 4 H2O <=> Adenosyl cobyrinate hexaamide + 4 L-Glutamate + 4 Orthophosphate + 4 ADP (R05225, EC 6.3.5.10). Catalysed by adenosylcobyric acid synthase: KI616_14390.
3) Adenosyl cobyrinate hexaamide <=> Adenosyl cobinamide. ATP + Adenosyl cobyrinate hexaamide + (R)-1-Aminopropan-2-ol <=> ADP + Orthophosphate + Adenosyl cobinamide (R07302, EC 6.3.1.10). Catalysed by adenosylcobinamide-phosphate synthase: KI616_08590, cobD (KI616_14435).
4) Adenosyl cobinamide <=> Adenosyl cobinamide phosphate. Adenosyl cobinamide + ATP <=> Adenosyl cobinamide phosphate + ADP (R05221, EC 2.7.1.156). Catalysed by adenosylcobinamide kinase / adenosylcobinamide-phosphate guanylyltransferase: KI616_14470. Alternatively: Adenosyl cobinamide + GTP <=> Adenosyl cobinamide phosphate + GDP (R06558, EC 2.7.1.156). Catalysed by adenosylcobinamide kinase / adenosylcobinamide-phosphate guanylyltransferase: KI616_14470.
  Alternative to steps 3-4: Adenosyl cobyrinate hexaamide <=> Adenosyl cobinamide phosphate. Adenosyl cobyrinate hexaamide + D-1-Aminopropan-2-ol O-phosphate + ATP <=> Adenosyl cobinamide phosphate + ADP + Orthophosphate (R06529, EC 6.3.1.10). Catalysed by adenosylcobinamide-phosphate synthase: KI616_08590, cobD.
5) Adenosyl cobinamide phosphate <=> Adenosine-GDP-cobinamide. Adenosyl cobinamide phosphate + GTP <=> Adenosine-GDP-cobinamide + Diphosphate (R05222, EC 2.7.7.62). Catalysed by adenosylcobinamide kinase / adenosylcobinamide-phosphate guanylyltransferase: KI616_14470.
6) New starting compound: Dimethylbenzimidazole <=> N1-(5-Phospho-alpha-D-ribosyl)-5,6-dimethylbenzimidazole. Nicotinate D-ribonucleotide + Dimethylbenzimidazole <=> Nicotinate + N1-(5-Phospho-alpha-D-ribosyl)-5,6-dimethylbenzimidazole + H+ (R04148, EC 2.4.2.21). Catalysed by nicotinate-nucleotide--dimethylbenzimidazole phosphoribosyltransferase: KI616_06150, cobT (KI616_14385).
7) N1-(5-Phospho-alpha-D-ribosyl)-5,6-dimethylbenzimidazole <=> alpha-Ribazole. N1-(5-Phospho-alpha-D-ribosyl)-5,6-dimethylbenzimidazole + H2O <=> alpha-Ribazole + Orthophosphate (R04594, EC 3.1.3.73). Catalysed by alpha-ribazole phosphatase: KI616_14375.
8) Adenosine-GDP-cobinamide + alpha-Ribazole <=> Cobamide coenzyme. Cobamide coenzyme + GMP <=> Adenosine-GDP-cobinamide + alpha-Ribazole (R05223, EC 2.7.8.26). Catalysed by adenosylcobinamide-GDP ribazoletransferase: KI616_14380.

Reaction sequence 13:
1) GTP <=> 2,5-Diamino-6-(5-phospho-D-ribosylamino)pyrimidin-4(3H)-one. GTP + 4 H2O <=> Formate + 2,5-Diamino-6-(5-phospho-D-ribosylamino)pyrimidin-4(3H)-one + 2 Orthophosphate (R00425, EC 3.5.4.25). Catalysed by 3,4-dihydroxy 2-butanone 4-phosphate synthase / GTP cyclohydrolase II: ribB (KI616_10535).
2) 2,5-Diamino-6-(5-phospho-D-ribosylamino)pyrimidin-4(3H)-one <=> 5-Amino-6-(5'-phosphoribosylamino)uracil. 2,5-Diamino-6-(5-phospho-D-ribosylamino)pyrimidin-4(3H)-one + H2O <=> 5-Amino-6-(5'-phosphoribosylamino)uracil + Ammonia (R03459, EC 3.5.4.26). Catalysed by diaminohydroxyphosphoribosylaminopyrimidine deaminase / 5-amino-6-(5-phosphoribosylamino)uracil reductase: ribD (KI616_10545).
3) 5-Amino-6-(5'-phosphoribosylamino)uracil <=> 5-Amino-6-(5'-phospho-D-ribitylamino)uracil. 5-Amino-6-(5'-phospho-D-ribitylamino)uracil + NADP+ <=> 5-Amino-6-(5'-phosphoribosylamino)uracil + NADPH + H+ (R03458, EC 1.1.1.193). Catalysed by diaminohydroxyphosphoribosylaminopyrimidine deaminase / 5-amino-6-(5-phosphoribosylamino)uracil reductase: ribD.
4) 5-Amino-6-(5'-phospho-D-ribitylamino)uracil <=> 5-Amino-6-(1-D-ribitylamino)uracil. 5-Amino-6-(5'-phospho-D-ribitylamino)uracil + H2O <=> 5-Amino-6-(1-D-ribitylamino)uracil + Orthophosphate (R07280, EC 3.1.3.104). Catalysed by FMN hydrolase / 5-amino-6-(5-phospho-D-ribitylamino)uracil phosphatase: KI616_10750.
5) New starting compound: D-Ribulose 5-phosphate <=> L-3,4-Dihydroxybutan-2-one 4-phosphate. D-Ribulose 5-phosphate <=> L-3,4-Dihydroxybutan-2-one 4-phosphate + Formate (R07281, EC 4.1.99.12). Catalysed by 3,4-dihydroxy 2-butanone 4-phosphate synthase / GTP cyclohydrolase II: ribB.
6) 5-Amino-6-(1-D-ribitylamino)uracil + L-3,4-Dihydroxybutan-2-one 4-phosphate <=> 6,7-Dimethyl-8-(D-ribityl)lumazine. 5-Amino-6-(1-D-ribitylamino)uracil + L-3,4-Dihydroxybutan-2-one 4-phosphate <=> 6,7-Dimethyl-8-(D-ribityl)lumazine + 2 H2O + Orthophosphate (R04457, EC 2.5.1.78). Catalysed by 6,7-dimethyl-8-ribityllumazine synthase: KI616_10530.
7) 6,7-Dimethyl-8-(D-ribityl)lumazine <=> Riboflavin. 2 6,7-Dimethyl-8-(D-ribityl)lumazine <=> Riboflavin + 5-Amino-6-(1-D-ribitylamino)uracil (R00066, EC 2.5.1.9). Catalysed by riboflavin synthase: KI616_10540.
8) Riboflavin <=> FMN. ATP + Riboflavin <=> ADP + FMN (R00549, EC 2.7.1.26). Catalysed by riboflavin kinase / FMN adenylyltransferase: KI616_22380.
9) FMN <=> FAD. ATP + FMN <=> Diphosphate + FAD (R00161, EC 2.7.7.2). Catalysed by riboflavin kinase / FMN adenylyltransferase: KI616_22380.

Reaction sequence 14 (genes listed for only part of it):
1) 5-Phospho-alpha-D-ribose 1-diphosphate <=> 1-(5-Phospho-D-ribosyl)-ATP. 1-(5-Phospho-D-ribosyl)-ATP + Diphosphate <=> ATP + 5-Phospho-alpha-D-ribose 1-diphosphate (R01071, EC 2.4.2.17). Catalysed by ATP phosphoribosyltransferase: KI616_06425; ATP phosphoribosyltransferase regulatory subunit: KI616_11610.
2) 1-(5-Phospho-D-ribosyl)-ATP <=> Phosphoribosyl-AMP. 1-(5-Phospho-D-ribosyl)-ATP + H2O <=> Phosphoribosyl-AMP + Diphosphate (R04035, EC 3.6.1.31). Catalysed by phosphoribosyl-ATP pyrophosphohydrolase: KI616_06470.
3) Phosphoribosyl-AMP <=> 5-(5-Phospho-D-ribosylaminoformimino)-1-(5-phosphoribosyl)-imidazole-4-carboxamide. Phosphoribosyl-AMP + H2O <=> 5-(5-Phospho-D-ribosylaminoformimino)-1-(5-phosphoribosyl)-imidazole-4-carboxamide (R04037, EC 3.5.4.19). Catalysed by phosphoribosyl-AMP cyclohydrolase: hisI (KI616_06465).
4) 5-(5-Phospho-D-ribosylaminoformimino)-1-(5-phosphoribosyl)-imidazole-4-carboxamide <=> N-(5'-Phospho-D-1'-ribulosylformimino)-5-amino-1-(5''-phospho-D-ribosyl)-4-imidazolecarboxamide (R04640, EC 5.3.1.16). Catalysed by phosphoribosylformimino-5-aminoimidazole carboxamide ribotide isomerase: hisA (KI616_06450).
5) N-(5'-Phospho-D-1'-ribulosylformimino)-5-amino-1-(5''-phospho-D-ribosyl)-4-imidazolecarboxamide <=> D-erythro-1-(Imidazol-4-yl)glycerol 3-phosphate. N-(5'-Phospho-D-1'-ribulosylformimino)-5-amino-1-(5''-phospho-D-ribosyl)-4-imidazolecarboxamide + L-Glutamine <=> D-erythro-1-(Imidazol-4-yl)glycerol 3-phosphate + 1-(5'-Phosphoribosyl)-5-amino-4-imidazolecarboxamide + L-Glutamate (R04558, EC 4.3.2.10). Catalysed by imidazole glycerol-phosphate synthase subunit HisF: hisF (KI616_06455); imidazole glycerol-phosphate synthase subunit HisH: hisH (KI616_06445).
6) D-erythro-1-(Imidazol-4-yl)glycerol 3-phosphate <=> 3-(Imidazol-4-yl)-2-oxopropyl phosphate. D-erythro-1-(Imidazol-4-yl)glycerol 3-phosphate <=> 3-(Imidazol-4-yl)-2-oxopropyl phosphate + H2O (R03457, EC 4.2.1.19). Catalysed by imidazoleglycerol-phosphate dehydratase: hisB (KI616_06440).
7) 3-(Imidazol-4-yl)-2-oxopropyl phosphate <=> L-Histidinol phosphate. L-Histidinol phosphate + 2-Oxoglutarate <=> 3-(Imidazol-4-yl)-2-oxopropyl phosphate + L-Glutamate (R03243, EC 2.6.1.9). Catalysed by histidinol-phosphate aminotransferase: KI616_06435, KI616_14430.
8) L-Histidinol phosphate <=> L-Histidinol. Reaction R03013. No gene is listed for this step.
9) L-Histidinol <=> L-Histidinal. L-Histidinol + NAD+ <=> L-Histidinal + NADH + H+ (R03012, EC 1.1.1.23). Catalysed by histidinol dehydrogenase: hisD (KI616_06430).
10) L-Histidinal <=> L-Histidine. L-Histidinal + H2O + NAD+ <=> L-Histidine + NADH + H+ (R01163, EC 1.1.1.23). Catalysed by histidinol dehydrogenase: hisD.

Reaction sequence 15:
1) Oxaloacetate <=> Phosphoenolpyruvate. GTP + Oxaloacetate <=> GDP + Phosphoenolpyruvate + CO2 (R00431, EC 4.1.1.32). Catalysed by phosphoenolpyruvate carboxykinase (GTP): KI616_00870. Alternatively: ITP + Oxaloacetate <=> IDP + Phosphoenolpyruvate + CO2 (R00726, EC 4.1.1.32). Catalysed by phosphoenolpyruvate carboxykinase (GTP): KI616_00870.
2) Phosphoenolpyruvate <=> 2-Phospho-D-glycerate. Reaction R00658 (eno), as in step 9 of reaction sequence 10.
3) 2-Phospho-D-glycerate <=> 3-Phospho-D-glycerate. Reaction R01518 (gpmA, KI616_23050), as in step 8 of reaction sequence 10.
4) 3-Phospho-D-glycerate <=> 3-Phospho-D-glyceroyl phosphate. Reaction R01512 (KI616_20215, KI616_25825), as in step 2 of reaction sequence 5.
5) 3-Phospho-D-glyceroyl phosphate <=> D-Glyceraldehyde 3-phosphate. Reaction R01061 (gap), as in step 3 of reaction sequence 5.
6) D-Glyceraldehyde 3-phosphate <=> Glycerone phosphate. Reaction R01015 (tpiA), as in step 4 of reaction sequence 5.
7) Glycerone phosphate + D-Glyceraldehyde 3-phosphate <=> D-Fructose 1,6-bisphosphate. Reaction R01068 (fba), as in step 5 of reaction sequence 5.
8) D-Fructose 1,6-bisphosphate <=> D-Fructose 6-phosphate. Reaction R00762 (KI616_20240, KI616_08190), as in step 6 of reaction sequence 5.

Reaction sequence 16 (genes listed for only part of it):
1) L-Lysine <=> 5-Aminopentanamide. L-Lysine + Oxygen <=> 5-Aminopentanamide + CO2 + H2O (R00449, EC 1.13.12.2). Catalysed by lysine 2-monooxygenase: KI616_24530.
2) 5-Aminopentanamide <=> 5-Aminopentanoate. 5-Aminopentanamide + H2O <=> 5-Aminopentanoate + Ammonia (R02273, EC 3.5.1.30). Catalysed by 5-aminopentanamidase: KI616_24535.
3) 5-Aminopentanoate <=> 5-Oxopentanoate. 5-Aminopentanoate + 2-Oxoglutarate <=> 5-Oxopentanoate + L-Glutamate (R02274, EC 2.6.1.48). Catalysed by 5-aminovalerate/4-aminobutyrate aminotransferase: gabT (KI616_10260).
4) 5-Oxopentanoate <=> Glutarate. 5-Oxopentanoate + NAD+ + H2O <=> Glutarate + NADH + H+ (R02401, EC 1.2.1.20). Catalysed by succinate-semialdehyde dehydrogenase / glutarate-semialdehyde dehydrogenase: KI616_10215, KI616_13885.
5) Glutarate + 2-Oxoglutarate <=> (S)-2-Hydroxyglutarate + Succinate. Reaction R12216. No gene is listed for this step.
6) (S)-2-Hydroxyglutarate <=> 2-Oxoglutarate. Reaction R12217. No gene is listed for this step.
7) From the product of step 4: Glutarate <=> Glutaryl-CoA. Glutarate + Succinyl-CoA <=> Glutaryl-CoA + Succinate (R13035, EC 2.8.3.-). Catalysed by glutaryl-CoA transferase: KI616_02230.
8) Glutaryl-CoA <=> Crotonoyl-CoA. Glutaryl-CoA + Electron-transferring flavoprotein <=> Crotonoyl-CoA + Reduced electron-transferring flavoprotein + CO2 (R02488, EC 1.3.8.6). Catalysed by glutaryl-CoA dehydrogenase: KI616_08465.
9) Crotonoyl-CoA <=> (S)-3-Hydroxybutanoyl-CoA. Reaction R03026 (KI616_04590, KI616_10185), as in step 26 of reaction sequence 2.
10) (S)-3-Hydroxybutanoyl-CoA <=> Acetoacetyl-CoA. Reaction R01975 (KI616_10185, KI616_20445, KI616_23550), as in step 27 of reaction sequence 2.
11) Acetoacetyl-CoA <=> Acetyl-CoA. Reaction R00238 (KI616_03820, KI616_10190, KI616_14195, KI616_17420, KI616_18255, KI616_20440, KI616_21675, KI616_23545), as in step 28 of reaction sequence 2.

Reaction sequence 17:
1) ADP <=> dADP. dADP + Thioredoxin disulfide + H2O <=> Thioredoxin + ADP (R02017, EC 1.17.4.1). Catalysed by ribonucleoside-diphosphate reductase alpha chain: KI616_04490, KI616_25645; ribonucleoside-diphosphate reductase beta chain: KI616_04485.
2) dADP <=> dATP. ATP + dADP <=> ADP + dATP (R01137, EC 2.7.4.6). Catalysed by nucleoside-diphosphate kinase: ndk (KI616_11540).
3) New starting compound: GDP <=> dGDP. dGDP + Thioredoxin disulfide + H2O <=> GDP + Thioredoxin (R02019, EC 1.17.4.1). Catalysed by ribonucleoside-diphosphate reductase alpha chain: KI616_04490, KI616_25645; ribonucleoside-diphosphate reductase beta chain: KI616_04485.
4) dGDP <=> dGTP. ATP + dGDP <=> ADP + dGTP (R01857, EC 2.7.4.6). Catalysed by nucleoside-diphosphate kinase: ndk.
5) New starting compound: CDP <=> dCDP. dCDP + Thioredoxin disulfide + H2O <=> Thioredoxin + CDP (R02024, EC 1.17.4.1). Catalysed by ribonucleoside-diphosphate reductase alpha chain: KI616_04490, KI616_25645; ribonucleoside-diphosphate reductase beta chain: KI616_04485.
6) dCDP <=> dCTP. ATP + dCDP <=> ADP + dCTP (R02326, EC 2.7.4.6). Catalysed by nucleoside-diphosphate kinase: ndk.
7) New starting compound: UDP <=> dUDP. dUDP + Thioredoxin disulfide + H2O <=> Thioredoxin + UDP (R02018, EC 1.17.4.1). Catalysed by ribonucleoside-diphosphate reductase alpha chain: KI616_04490, KI616_25645; ribonucleoside-diphosphate reductase beta chain: KI616_04485.
8) dUDP <=> dUTP. ATP + dUDP <=> ADP + dUTP (R02331, EC 2.7.4.6). Catalysed by nucleoside-diphosphate kinase: ndk.

Reaction sequence 18:
1) L-Glutamyl-tRNA(Glu) <=> (S)-4-Amino-5-oxopentanoate. Reaction R04109 (hemA), as in step 2 of reaction sequence 9.
2) (S)-4-Amino-5-oxopentanoate <=> 5-Aminolevulinate. Reaction R02272 (hemL, KI616_13510, KI616_16530, KI616_20930), as in step 3 of reaction sequence 9.
3) 5-Aminolevulinate <=> Porphobilinogen. Reaction R00036 (hemB), as in step 4 of reaction sequence 9.
4) Porphobilinogen <=> Hydroxymethylbilane. Reaction R00084 (hemC), as in step 5 of reaction sequence 9.
5) Hydroxymethylbilane <=> Uroporphyrinogen III. Reaction R03165 (KI616_20085), as in step 6 of reaction sequence 9.
6) Uroporphyrinogen III <=> Precorrin 2. 2 S-Adenosyl-L-methionine + Uroporphyrinogen III <=> 2 S-Adenosyl-L-homocysteine + Precorrin 2 (R03194, EC 2.1.1.107). Catalysed by uroporphyrin-III C-methyltransferase / precorrin-2 dehydrogenase / sirohydrochlorin ferrochelatase: cobA (KI616_02560), cobA (KI616_18960); uroporphyrin-III C-methyltransferase: cobA (KI616_19080); uroporphyrinogen III methyltransferase / synthase: KI616_20085.
7) Precorrin 2 <=> Sirohydrochlorin. Precorrin 2 + NAD+ <=> Sirohydrochlorin + NADH + H+ (R03947, EC 1.3.1.76). Catalysed by uroporphyrin-III C-methyltransferase / precorrin-2 dehydrogenase / sirohydrochlorin ferrochelatase: cobA.
8) Sirohydrochlorin <=> Siroheme. Siroheme + 2 H+ <=> Fe2+ + Sirohydrochlorin (R02864, EC 4.99.1.4). Catalysed by uroporphyrin-III C-methyltransferase / precorrin-2 dehydrogenase / sirohydrochlorin ferrochelatase: cobA.

Reaction sequence 19:
1) Chorismate <=> 4-Hydroxybenzoate. 4-Hydroxybenzoate + Pyruvate <=> Chorismate (R01302, EC 4.1.3.40). Catalysed by chorismate lyase: KI616_22050; chorismate lyase / 3-hydroxybenzoate synthase: KI616_23100.
2) 4-Hydroxybenzoate + all-trans-Polyprenyl diphosphate <=> 4-Hydroxy-3-polyprenylbenzoate. all-trans-Polyprenyl diphosphate + 4-Hydroxybenzoate <=> 4-Hydroxy-3-polyprenylbenzoate + Diphosphate (R05000, EC 2.5.1.39). Catalysed by 4-hydroxybenzoate polyprenyltransferase: KI616_03170.

The pathway described above: Metabolic pathways - Hydrogenophaga taeniospiralis
KEGG pathway htn01100
